Geraniol degradation in Lactiplantibacillus plantarum
Subsystem of Lactobacillus plantarum strain TMW 1.708 (Tjmoutinho/Lactobacillus), a genome-scale metabolic model of Lactiplantibacillus plantarum. It holds 3 reactions and 1 gene.
The model file names no subsystems; reactions are grouped by the subsystem or pathway that their identifiers have in BiGG, VMH, KEGG or MetaCyc, so a group may be only a fragment of its pathway.

- H2O + NAD + Geranial ⇌ NADH + 2 H+ + Geranic acid in the cytosol. rxn07875 (EC 1.2.1.-, 1.2.1.86), encoded by 1590_._471_._peg_._2163.
- H2O + NAD + (R)-(+)-Citronellal ⇌ NADH + 2 H+ + Citronellate in the cytosol. rxn07876 (EC 1.2.1.-), encoded by 1590_._471_._peg_._2163.
- H2O + NAD + (S)-(-)-Citronellal ⇌ NADH + 2 H+ + Citronellate in the cytosol. rxn07885 (EC 1.2.1.-), encoded by 1590_._471_._peg_._2163.